AGORA2 Escherichia coli BCE007 MS 11: Terpenoid backbone biosynthesis
Organism: Escherichia coli BCE007 MS 11
20 reactions and 17 genes.

1. 1-deoxy-D-xylulose 5-phosphate synthase (DXPS), EC 4.1.3.37
   Glyceraldehyde 3-phosphate + H+ + Pyruvate -> CO2 + 1-deoxy-D-xylulose 5-phosphate  (cytosol)
   Genes: 1116113.3.539.peg

2. 1-deoxy-D-xylulose reductoisomerase, reversible (DXPRIr), EC 1.1.1.267
   1-deoxy-D-xylulose 5-phosphate + H+ + NADPH <-> 2-C-methyl-D-erythritol 4-phosphate + NADP+  (cytosol)
   Genes: ECBCE007MS11_RS23470 or WP_000811923.1

3. 2-C-methyl-D-erythritol 4-phosphate cytidylyltransferase (MEPCT), EC 2.7.7.60
   2-C-methyl-D-erythritol 4-phosphate + CTP + H+ -> 4-(cytidine 5-diphospho)-2-C-methyl-D-erythritol + Diphosphate  (cytosol)
   Genes: ECBCE007MS11_RS10405 or WP_000246135.1

4. 4-(cytidine 5-diphospho)-2-C-methyl-D-erythritol kinase (CDPMEK), EC 2.7.1.148
   4-(cytidine 5-diphospho)-2-C-methyl-D-erythritol + ATP -> 2-phospho-4-(cytidine 5-diphospho)-2-C-methyl-D-erythritol + ADP + H+  (cytosol)
   Genes: ECBCE007MS11_RS17715

5. 2-C-methyl-D-erythritol 2,4-cyclodiphosphate synthase (MECDPS), EC 4.6.1.12
   2-phospho-4-(cytidine 5-diphospho)-2-C-methyl-D-erythritol -> 2-C-methyl-D-erythritol 2,4-cyclodiphosphate + CMP  (cytosol)
   Genes: WP_001219242.1 or ECBCE007MS11_RS10410

6. 2C-methyl-D-erythritol 2,4 cyclodiphosphate dehydratase (MECDPDH2), EC 1.17.7.1
   2-C-methyl-D-erythritol 2,4-cyclodiphosphate + NADH -> 1-hydroxy-2-methyl-2-(E)-butenyl 4-diphosphate + H2O + NAD+  (cytosol)
   Genes: ECBCE007MS11_RS11740

7. 1-hydroxy-2-methyl-2-(E)-butenyl 4-diphosphate reductase (dmpp) (DMPPS), EC 1.17.1.2
   1-hydroxy-2-methyl-2-(E)-butenyl 4-diphosphate + H+ + NADH -> Dimethylallyl diphosphate + H2O + NAD+  (cytosol)
   Genes: ECBCE007MS11_RS24170 or WP_001166395.1

8. Dimethylallyl-diphosphate:aspulvinone-E dimethylallyltransferase (DMADPMAT)
   Aspulvinone E + 2 Dimethylallyl diphosphate <-> Aspulvinone H + 2 Diphosphate  (cytosol)
   Genes: ECBCE007MS11_RS03750

9. 4-hydroxy-3-methylbut-2-enyl diphosphate reductase (NADP), reversible (DMPPS2r), EC 1.17.1.2
   1-hydroxy-2-methyl-2-(E)-butenyl 4-diphosphate + H+ + NADPH <-> Dimethylallyl diphosphate + H2O + NADP+  (cytosol)
   Genes: WP_001166395.1 or ECBCE007MS11_RS24170

10. dimethylallyl-diphosphate:leachianone-G 2-dimethylallyltransferase (LCNGDMAT)
   Dimethylallyl diphosphate + Leachianone G <-> Diphosphate + Sophoraflavanone G  (cytosol)
   Genes: ECBCE007MS11_RS03025 or ECBCE007MS11_RS01965

11. dimethylallyl-diphosphate:naringenin 8-dimethylallyltransferase (NGNDMAT)
   Dimethylallyl diphosphate + Naringenin <-> Flavaprenin + Diphosphate  (cytosol)
   Genes: ECBCE007MS11_RS04330

12. 1-hydroxy-2-methyl-2-(E)-butenyl 4-diphosphate reductase (ipdp) (IPDPS), EC 1.17.1.2
   1-hydroxy-2-methyl-2-(E)-butenyl 4-diphosphate + H+ + NADH -> H2O + Isopentenyl diphosphate + NAD+  (cytosol)
   Genes: WP_001166395.1 or ECBCE007MS11_RS24170

13. geranylgeranyltranstransferase (GGTT), EC 2.5.1.81
   2-trans,6-trans,10-trans-geranylgeranyl diphosphate(3-) + Isopentenyl diphosphate -> all-trans-Pentaprenyl diphosphate + Diphosphate  (cytosol)
   Genes: ECBCE007MS11_RS07690

14. trans-pentaprenyltranstransferase (PPTT), EC 2.5.1.90
   Isopentenyl diphosphate + all-trans-Pentaprenyl diphosphate -> all-trans-Hexaprenyl diphosphate + Diphosphate  (cytosol)
   Genes: ECBCE007MS11_RS07690

15. trans-hexaprenyltranstransferase (HEXTT), EC 2.5.1.30
   all-trans-Hexaprenyl diphosphate + Isopentenyl diphosphate -> all-trans-Heptaprenyl diphosphate + Diphosphate  (cytosol)
   Genes: ECBCE007MS11_RS07690

16. all-trans-Heptaprenyltransferase (HETT), EC 2.5.1.90
   all-trans-Heptaprenyl diphosphate + Isopentenyl diphosphate -> all-trans-Octaprenyl diphosphate + Diphosphate  (cytosol)
   Genes: ECBCE007MS11_RS07690

17. prenyl transferase (PREN), EC 2.5.1.30
   Farnesyl diphosphate + 4 Isopentenyl diphosphate -> all-trans-Heptaprenyl diphosphate + 4 Diphosphate  (cytosol)

18. isopentenyl-diphosphateNAD(P)+ oxidoreductase (IPDPS2), EC 1.17.1.2
   1-hydroxy-2-methyl-2-(E)-butenyl 4-diphosphate + H+ + NADPH -> H2O + Isopentenyl diphosphate + NADP+  (cytosol)
   Genes: WP_001166395.1 or ECBCE007MS11_RS24170

19. S-prenyl-L-cysteine:oxygen oxidoreductase (PCYSOR)
   H2O + O2 + Prenyl-L-cysteine -> L-cysteine + Hydrogen peroxide + Prenal  (cytosol)
   Genes: WP_001295196.1

20. solanesyl-diphosphate:4-hydroxybenzoate nonaprenyltransferase (SDPNPT)
   4-hydroxybenzoate + all-trans-Nonaprenyl diphosphate; solanesyl diphosphate <-> Nonaprenyl-4-hydroxybenzoate + Diphosphate  (cytosol)
   Genes: ECBCE007MS11_RS03750

Genes: ECBCE007MS11_RS17715, ECBCE007MS11_RS03750, ECBCE007MS11_RS24170, WP_001166395.1, ECBCE007MS11_RS23470, WP_000811923.1, 1116113.3.539.peg, ECBCE007MS11_RS07690, ECBCE007MS11_RS03025, ECBCE007MS11_RS01965, ECBCE007MS11_RS11740, WP_001219242.1, ECBCE007MS11_RS10410, ECBCE007MS11_RS10405, WP_000246135.1, ECBCE007MS11_RS04330, WP_001295196.1